AGORA2 Escherichia coli KTE240: O-glycan degradation
Organism: Escherichia coli KTE240
5 reactions and 3 genes.

1. GD1b synthase (GD1BS)
   CMP-N-acetyl-beta-neuraminate(2-) + ganglioside GM1 <-> CMP + GD1b + proton  (cytosol)
   Genes: WP_000347226.1 or A19A_RS18785

2. GD2 synthase (GD2S)
   N-Acetyl-D-galactosaminyl-1,4-beta-N-acetylneuraminyl-2,3-alpha-D- galactosyl-1,4-beta-D-glucosylceramide + CMP-N-acetyl-beta-neuraminate(2-) <-> CMP + GD2 + proton  (cytosol)
   Genes: WP_000347226.1 or A19A_RS18785

3. GQ1 synthase (GQ1S)
   CMP-N-acetyl-beta-neuraminate(2-) + GT1a <-> CMP + GQ1 + proton  (cytosol)
   Genes: A19A_RS18785 or WP_000347226.1

4. GT1b synthase (GT1BS)
   CMP-N-acetyl-beta-neuraminate(2-) + N-acetylneuraminosyl-D-galactosyl-N-acetyl-D-galactosaminyl-(N-acetylneuraminosyl)-D-galactosyl-D-glucosylceramide dianion <-> CMP + GT1b + proton  (cytosol)
   Genes: A19A_RS18785 or WP_000347226.1

5. Sialidase, Cytosol (Neu2) (NEU23)
   GT1b + Water -> N-acetylneuraminate + GD1b  (cytosol)
   Genes: WP_000871492.1